A KEGG organism pathway
Organism: Populus trichocarpa (black cottonwood) (Eukaryotes > Plants > Eudicots > Willow family) (part 3 of 6)
Derived from the reference map by orthology, which does not show that the pathway is active here.

Reaction sequence 26
Step 4: Zeinoxanthin <=> Lutein. Zeinoxanthin + [Reduced NADPH---hemoprotein reductase] + Oxygen <=> Lutein + [Oxidized NADPH---hemoprotein reductase] + H2O (R07531, EC 1.14.14.158). Catalysed by carotenoid epsilon hydroxylase: 18100110.

Reaction sequence 27
Step 1: Violaxanthin <=> Antheraxanthin. Violaxanthin + Ascorbate <=> Antheraxanthin + Dehydroascorbate + H2O (R07178, EC 1.23.5.1). Catalysed by violaxanthin de-epoxidase: 7474648.
Step 2: Antheraxanthin <=> Zeaxanthin. Antheraxanthin + Ascorbate <=> Zeaxanthin + Dehydroascorbate + H2O (R07179, EC 1.23.5.1). Catalysed by violaxanthin de-epoxidase: 7474648.
Step 3: Zeaxanthin <=> Antheraxanthin. Zeaxanthin + 2 Reduced ferredoxin + 2 H+ + Oxygen <=> Antheraxanthin + 2 Oxidized ferredoxin + H2O (R06946, EC 1.14.15.21). Catalysed by zeaxanthin epoxidase: 18094985, 7462609, 7489733.
Step 4: Antheraxanthin <=> Violaxanthin. Antheraxanthin + 2 Reduced ferredoxin + 2 H+ + Oxygen <=> Violaxanthin + 2 Oxidized ferredoxin + H2O (R06947, EC 1.14.15.21). Catalysed by zeaxanthin epoxidase: 18094985, 7462609, 7489733.

Reaction sequence 28
Step 1: Lycopene <=> gamma-Carotene (R05341, EC 5.5.1.19). Catalysed by lycopene beta-cyclase: 7458943, 7496096.
Step 2: gamma-Carotene <=> beta-Carotene (R03824, EC 5.5.1.19). Catalysed by lycopene beta-cyclase: 7458943, 7496096.
Step 3: beta-Carotene <=> beta-Cryptoxanthin. beta-Carotene + 2 Reduced ferredoxin + H+ + Oxygen <=> beta-Cryptoxanthin + 2 Oxidized ferredoxin + H2O (R07558, EC 1.14.15.24, 1.14.-.-). Catalysed by beta-carotene 3-hydroxylase: 18106473, 7468341, 7479294; beta-ring hydroxylase: 7477718.
Step 4: beta-Cryptoxanthin <=> Zeaxanthin. beta-Cryptoxanthin + 2 Reduced ferredoxin + H+ + Oxygen <=> Zeaxanthin + 2 Oxidized ferredoxin + H2O (R07559, EC 1.14.15.24, 1.14.-.-). Catalysed by beta-carotene 3-hydroxylase: 18106473, 7468341, 7479294; beta-ring hydroxylase: 7477718.

Reaction sequence 29
Step 1: L-Methionine <=> S-Adenosyl-L-methionine. Orthophosphate + Diphosphate + S-Adenosyl-L-methionine <=> ATP + L-Methionine + H2O (R00177, EC 2.5.1.6). Catalysed by S-adenosylmethionine synthetase: 18100144, 18109929, 7468135, 7478878, 7495188, 7498224.
Step 2: S-Adenosyl-L-methionine <=> 1-Aminocyclopropane-1-carboxylate. S-Adenosyl-L-methionine <=> 1-Aminocyclopropane-1-carboxylate + 5'-Methylthioadenosine (R00179, EC 4.4.1.14). Catalysed by 1-aminocyclopropane-1-carboxylate synthase: 18107686, 7465553, 7472629, 7497311, 7497612; 1-aminocyclopropane-1-carboxylate synthase 1/2/6: 7457358, 7472745, 7497805.
Step 3: 1-Aminocyclopropane-1-carboxylate <=> Ethylene. 1-Aminocyclopropane-1-carboxylate + Ascorbate + Oxygen <=> Ethylene + Cyanide ion + Dehydroascorbate + CO2 + 2 H2O (R07214, EC 1.14.17.4). Catalysed by aminocyclopropanecarboxylate oxidase: 18097294, 7467861, 7468528, 7469176, 7484327, 7489875, 7497621.

Reaction sequence 30
Step 1: Dimethylallyl diphosphate + Isopentenyl diphosphate <=> Geranyl diphosphate. Dimethylallyl diphosphate + Isopentenyl diphosphate <=> Diphosphate + Geranyl diphosphate (R01658, EC 2.5.1.1). Catalysed by farnesyl diphosphate synthase: 7458466; geranylgeranyl diphosphate synthase, type II: 127905189, 18099318, 18099390, 18099391, 7474978, 7475657, 7478007, 7493542; geranyl diphosphate synthase: 7479520, 7489405.
Step 2: Geranyl diphosphate + Isopentenyl diphosphate <=> trans,trans-Farnesyl diphosphate. Geranyl diphosphate + Isopentenyl diphosphate <=> Diphosphate + trans,trans-Farnesyl diphosphate (R02003, EC 2.5.1.10). Catalysed by farnesyl diphosphate synthase: 7458466; geranylgeranyl diphosphate synthase, type II: 127905189, 18099318, 18099390, 18099391, 7474978, 7475657, 7478007, 7493542.
Step 3: trans,trans-Farnesyl diphosphate + Isopentenyl diphosphate <=> Geranylgeranyl diphosphate. trans,trans-Farnesyl diphosphate + Isopentenyl diphosphate <=> Diphosphate + Geranylgeranyl diphosphate (R02061, EC 2.5.1.29). Catalysed by geranylgeranyl diphosphate synthase, type II: 127905189, 18099318, 18099390, 18099391, 7474978, 7475657, 7478007, 7493542.

Reaction sequence 31
Step 1: Chorismate <=> Prephenate (R01715, EC 5.4.99.5). Catalysed by chorismate mutase: 7465419, 7492903, 7496001.
Step 2: Prephenate <=> L-Arogenate. Oxaloacetate + L-Arogenate <=> L-Aspartate + Prephenate (R01731, EC 2.6.1.78). Catalysed by bifunctional aspartate aminotransferase and glutamate/aspartate-prephenate aminotransferase: 7471529, 7490231.
Step 3: L-Arogenate <=> L-Tyrosine. L-Arogenate + NADP+ <=> L-Tyrosine + CO2 + NADPH + H+ (R00733, EC 1.3.1.78). Catalysed by arogenate dehydrogenase (NADP+), plant: 18094861, 18099902, 7472451.

Reaction sequence 32
Step 1: Naringenin <=> Dihydrokaempferol. Naringenin + 2-Oxoglutarate + Oxygen <=> Dihydrokaempferol + Succinate + CO2 (R02444, EC 1.14.11.9). Catalysed by naringenin 3-dioxygenase: 18099191, 18099194, 18099195.
Step 2: Dihydrokaempferol <=> cis-3,4-Leucopelargonidin. cis-3,4-Leucopelargonidin + NADP+ <=> Dihydrokaempferol + NADPH + H+ (R03123, EC 1.1.1.219). Catalysed by bifunctional dihydroflavonol 4-reductase/flavanone 4-reductase: 7454367, 7471942.
Step 3: cis-3,4-Leucopelargonidin <=> Pelargonidin. cis-3,4-Leucopelargonidin + 2-Oxoglutarate + Oxygen <=> Pelargonidin + Succinate + CO2 + 2 H2O (R04276, EC 1.14.20.4). Catalysed by anthocyanidin synthase: 7465826, 7490928.

Reaction sequence 33
Step 1: L-Serine <=> O-Acetyl-L-serine. L-Serine + Acetyl-CoA <=> O-Acetyl-L-serine + CoA (R00586, EC 2.3.1.30). Catalysed by serine O-acetyltransferase: 18104424, 18105896, 7480451, 7485103.
Step 2: O-Acetyl-L-serine + Hydrogen sulfide <=> L-Cysteine. O-Acetyl-L-serine + Hydrogen sulfide <=> L-Cysteine + Acetate (R00897, EC 2.5.1.47). Catalysed by cysteine synthase: 18098918, 18098921, 18098922, 18098924, 18098926, 18104598, 18110974, 18110977, 7473407, 7485110; L-3-cyanoalanine synthase/ cysteine synthase: 7457347, 7494093.

Reaction sequence 34
Step 1: Homogentisate + all-trans-Nonaprenyl diphosphate <=> 2-Methyl-6-solanyl-1,4-benzoquinol. Homogentisate + all-trans-Nonaprenyl diphosphate <=> 2-Methyl-6-solanyl-1,4-benzoquinol + Diphosphate + CO2 (R08782, EC 2.5.1.117). Catalysed by homogentisate solanesyltransferase: 7479502.
Step 2: 2-Methyl-6-solanyl-1,4-benzoquinol <=> Plastoquinol-9. S-Adenosyl-L-methionine + 2-Methyl-6-solanyl-1,4-benzoquinol <=> S-Adenosyl-L-homocysteine + Plastoquinol-9 (R10709, EC 2.1.1.295). Catalysed by MPBQ/MSBQ methyltransferase: 7473437, 7476869, 7480667.

Reaction sequence 35 (genes listed for only part of it)
Step 1: L-Glutamyl-tRNA(Glu) <=> (S)-4-Amino-5-oxopentanoate. Reaction R04109 (7461831, 7469677, 7470783), as in step 2 of reaction sequence 9.
Step 2: (S)-4-Amino-5-oxopentanoate <=> 5-Aminolevulinate. Reaction R02272 (7456623), as in step 3 of reaction sequence 9.
Step 3: 5-Aminolevulinate <=> Porphobilinogen. Reaction R00036 (7463150), as in step 4 of reaction sequence 9.
Step 4: Porphobilinogen <=> Hydroxymethylbilane. Reaction R00084 (7457180, 7486372), as in step 5 of reaction sequence 9.
Step 5: Hydroxymethylbilane <=> Uroporphyrinogen III. Reaction R03165 (18104938), as in step 6 of reaction sequence 9.
Step 6: Uroporphyrinogen III <=> Precorrin 2. 2 S-Adenosyl-L-methionine + Uroporphyrinogen III <=> 2 S-Adenosyl-L-homocysteine + Precorrin 2 (R03194, EC 2.1.1.107). Catalysed by uroporphyrin-III C-methyltransferase: 18094964.
Step 7: Precorrin 2 <=> Sirohydrochlorin. Reaction R03947. No gene is listed for this step.
Step 8: Sirohydrochlorin <=> Siroheme. Siroheme + 2 H+ <=> Fe2+ + Sirohydrochlorin (R02864, EC 4.99.1.4). Catalysed by sirohydrochlorin ferrochelatase: 7486640.

Reaction sequence 36 (genes listed for only part of it)
Step 1: Ammonia <=> L-Glutamine. ATP + L-Glutamate + Ammonia <=> ADP + Orthophosphate + L-Glutamine (R00253, EC 6.3.1.2). Catalysed by glutamine synthetase: 18105568, 18106624, 18109315, 7469108, 7475932, 7485167, 7486383, 7493567.
Step 2: L-Glutamine <=> Carbamoyl phosphate. 2 ATP + L-Glutamine + HCO3- + H2O <=> 2 ADP + Orthophosphate + L-Glutamate + Carbamoyl phosphate (R00575, EC 6.3.5.5). Catalysed by carbamoyl-phosphate synthase large subunit: 7475373; carbamoyl-phosphate synthase small subunit: 18094578, 7461992.
Step 3: Carbamoyl phosphate <=> L-Citrulline. Carbamoyl phosphate + L-Ornithine <=> Orthophosphate + L-Citrulline (R01398, EC 2.1.3.3). Catalysed by ornithine carbamoyltransferase: 7477624.
Step 4: L-Citrulline <=> N-(L-Arginino)succinate. ATP + L-Citrulline + L-Aspartate <=> AMP + Diphosphate + N-(L-Arginino)succinate (R01954, EC 6.3.4.5). Catalysed by argininosuccinate synthase: 7490894, 7491622.
Step 5: N-(L-Arginino)succinate <=> L-Arginine. N-(L-Arginino)succinate <=> Fumarate + L-Arginine (R01086, EC 4.3.2.1). Catalysed by argininosuccinate lyase: 7467203.
Step 6: L-Arginine <=> CO2 + Ammonia. Reaction R13308. No gene is listed for this step.

Reaction sequence 37 (genes listed for only part of it)
Step 1: L-Valine <=> 3-Methyl-2-oxobutanoic acid. Reaction R01214 (18102075, 7465551, 7467241, 7469663), as in step 5 of reaction sequence 7.
Step 2: 3-Methyl-2-oxobutanoic acid <=> 2-Dehydropantoate. 5,10-Methylenetetrahydrofolate + 3-Methyl-2-oxobutanoic acid + H2O <=> Tetrahydrofolate + 2-Dehydropantoate (R01226, EC 2.1.2.11). Catalysed by 3-methyl-2-oxobutanoate hydroxymethyltransferase: 7494115.
Step 3: 2-Dehydropantoate <=> (R)-Pantoate. Reaction R02472. No gene is listed for this step.
Step 4: New starting compound: L-Aspartate <=> beta-Alanine. L-Aspartate <=> beta-Alanine + CO2 (R00489, EC 4.1.1.15). Catalysed by glutamate decarboxylase: 18106489, 7457832, 7459087, 7468337, 7485189, 7494518.
Step 5: (R)-Pantoate + beta-Alanine <=> Pantothenate. ATP + (R)-Pantoate + beta-Alanine <=> AMP + Diphosphate + Pantothenate (R02473, EC 6.3.2.1). Catalysed by pantoate--beta-alanine ligase: 7488621.

Reaction sequence 38 (genes listed for only part of it)
Step 1: D-Glucose 1-phosphate <=> ADP-glucose. ATP + D-Glucose 1-phosphate <=> Diphosphate + ADP-glucose (R00948, EC 2.7.7.27). Catalysed by glucose-1-phosphate adenylyltransferase: 18106371, 7455379, 7456025, 7456364, 7465604, 7469083, 7470001, 7477625, 7479731.
Step 2: ADP-glucose <=> Amylose. ADP-glucose + Amylose <=> ADP + Amylose (R02421, EC 2.4.1.21, 2.4.1.242). Catalysed by starch synthase: 18107883, 7464543, 7465541, 7479050, 7487835, 7495978; granule-bound starch synthase: 7455034, 7491408.
Step 3: Amylose <=> Starch (R02110, EC 2.4.1.18). Catalysed by 1,4-alpha-glucan branching enzyme: 18100061, 7487520, 7494695.
Step 4: Starch <=> Maltodextrin. Starch + n H2O <=> (n+1) Maltodextrin (R11261, EC 3.2.1.68). Catalysed by isoamylase: 112326438, 7467181, 7485483, 7490462.
Step 5: Maltodextrin <=> 1-alpha-D-[(1->4)-alpha-D-Glucosyl](n-1)-alpha-D-glucopyranoside. Reaction R01824. No gene is listed for this step.
Step 6: 1-alpha-D-[(1->4)-alpha-D-Glucosyl](n-1)-alpha-D-glucopyranoside <=> alpha,alpha-Trehalose. Reaction R11256. No gene is listed for this step.

Reaction sequence 39 (genes listed for only part of it)
Step 1: L-Methionine <=> S-Adenosyl-L-methionine. Reaction R00177 (18100144, 18109929, 7468135, 7478878, 7495188, 7498224), as in step 1 of reaction sequence 29.
Step 2: S-Adenosyl-L-methionine <=> Nicotianamine. 3 S-Adenosyl-L-methionine <=> 3 5'-Methylthioadenosine + Nicotianamine (R00075, EC 2.5.1.43). Catalysed by nicotianamine synthase: 112327508, 18098035.
Step 3: Nicotianamine <=> 3''-Deamino-3''-oxonicotianamine. Reaction R07277. No gene is listed for this step.
Step 4: 3''-Deamino-3''-oxonicotianamine <=> 2'-Deoxymugineic acid. 2'-Deoxymugineic acid + NAD+ <=> 3''-Deamino-3''-oxonicotianamine + NADH + H+ (R07141, EC 1.1.1.285). Catalysed by 3''-deamino-3''-oxonicotianamine reductase: 18102370, 7454017, 7468846. Alternatively: 2'-Deoxymugineic acid + NADP+ <=> 3''-Deamino-3''-oxonicotianamine + NADPH + H+ (R07142, EC 1.1.1.285). Catalysed by 3''-deamino-3''-oxonicotianamine reductase: 18102370, 7454017, 7468846.
Step 5: 2'-Deoxymugineic acid <=> Mugineic acid. Reaction R07185. No gene is listed for this step.
Step 6: Mugineic acid <=> 3-Epihydroxymugineic acid. Reaction R07186. No gene is listed for this step.
Step 7: From the product of step 4: 2'-Deoxymugineic acid <=> 3-Epihydroxy-2'-deoxymugineic acid. Reaction R07187. No gene is listed for this step.
Step 8: 3-Epihydroxy-2'-deoxymugineic acid <=> 3-Epihydroxymugineic acid. Reaction R12826. No gene is listed for this step.

Reaction sequence 40
Step 1: Chorismate <=> Prephenate. Reaction R01715 (7465419, 7492903, 7496001), as in step 1 of reaction sequence 31.
Step 2: Prephenate <=> Phenylpyruvate. Prephenate <=> Phenylpyruvate + H2O + CO2 (R01373, EC 4.2.1.51, 4.2.1.91). Catalysed by arogenate/prephenate dehydratase: 18097987, 18111236, 7469086, 7478621, 7479045.
Step 3: Phenylpyruvate <=> L-Phenylalanine. L-Phenylalanine + 2-Oxoglutarate <=> Phenylpyruvate + L-Glutamate (R00694, EC 2.6.1.1, 2.6.1.5, 2.6.1.9). Catalysed by aspartate aminotransferase, chloroplastic: 7465406, 7489135; tyrosine aminotransferase: 18106787, 18106789, 18106790, 18106791, 7459961, 7462312; histidinol-phosphate aminotransferase: 18104467; aspartate aminotransferase, cytoplasmic: 7458772, 7471541, 7471542; aspartate aminotransferase, mitochondrial: 7466303, 7468079; bifunctional aspartate aminotransferase and glutamate/aspartate-prephenate aminotransferase: 7471529, 7490231.

Reaction sequence 41 (genes listed for only part of it)
Step 1: L-Tryptophan <=> Tryptamine. L-Tryptophan <=> Tryptamine + CO2 (R00685, EC 4.1.1.105, 4.1.1.28). Catalysed by aromatic-L-amino-acid/L-tryptophan decarboxylase: 18104108, 7459533, 7466062, 7489641, 7490797.
Step 2: Tryptamine <=> Serotonin. Reaction R12659. No gene is listed for this step.
Step 3: Serotonin <=> N-Acetylserotonin. Acetyl-CoA + Serotonin <=> CoA + N-Acetylserotonin (R02911, EC 2.3.1.87). Catalysed by aralkylamine N-acetyltransferase: 7472491, 7483916.
Step 4: N-Acetylserotonin <=> Melatonin. S-Adenosyl-L-methionine + N-Acetylserotonin <=> S-Adenosyl-L-homocysteine + Melatonin (R03130, EC 2.1.1.4). Catalysed by caffeic acid 3-O-methyltransferase / acetylserotonin O-methyltransferase / flavone 3'-O-methyltransferase: 112326165, 7455369, 7464476, 7486809, 7487746, 7489078, 7491420, 7493466; acetylserotonin O-methyltransferase, plant: 18103085, 18103086, 18108581, 7470243, 7470244, 7474975, 7474976, 7497384.

Reaction sequence 42
Step 1: p-Coumaroyl-CoA <=> Isoliquiritigenin. p-Coumaroyl-CoA + 3 Malonyl-CoA + NADPH + H+ <=> Isoliquiritigenin + 4 CoA + 3 CO2 + NADP+ + H2O (R06568, EC 2.3.1.170). Catalysed by chalcone synthase: 18099506, 18103955, 7460519, 7460520, 7466313, 7486993, 7493197, 7493199.
Step 2: Isoliquiritigenin <=> Liquiritigenin (R06556, EC 5.5.1.6). Catalysed by chalcone isomerase: 7458617, 7459237.

Further reactions
  trans,trans-Farnesyl diphosphate <=> Presqualene diphosphate. 2 trans,trans-Farnesyl diphosphate <=> Diphosphate + Presqualene diphosphate (R00702, EC 2.5.1.21). Catalysed by farnesyl-diphosphate farnesyltransferase: 7461247, 7494303.
  Presqualene diphosphate <=> Squalene. Presqualene diphosphate + NADPH + H+ <=> Diphosphate + Squalene + NADP+ (R02872, EC 2.5.1.21). Catalysed by farnesyl-diphosphate farnesyltransferase: 7461247, 7494303.
  Squalene <=> (S)-2,3-Epoxysqualene. Squalene + Oxygen + [Reduced NADPH---hemoprotein reductase] <=> (S)-2,3-Epoxysqualene + [Oxidized NADPH---hemoprotein reductase] + H2O (R02874, EC 1.14.14.17). Catalysed by squalene monooxygenase: 18096264, 18099572, 18105959, 18108148, 7465918, 7497730.
  Lanosterol <=> 4,4-Dimethyl-5alpha-cholesta-8,14,24-trien-3beta-ol. Lanosterol + 3 [Reduced NADPH---hemoprotein reductase] + 3 Oxygen <=> 4,4-Dimethyl-5alpha-cholesta-8,14,24-trien-3beta-ol + Formate + 3 [Oxidized NADPH---hemoprotein reductase] + 4 H2O (R05640, EC 1.14.14.154). Catalysed by sterol 14alpha-demethylase: 7481174, 7482828.
  4,4-Dimethyl-5alpha-cholesta-8,14,24-trien-3beta-ol <=> 14-Demethyllanosterol. 14-Demethyllanosterol + NADP+ <=> 4,4-Dimethyl-5alpha-cholesta-8,14,24-trien-3beta-ol + NADPH + H+ (R05639, EC 1.3.1.70). Catalysed by Delta14-sterol reductase: 18100073.
  Zymosterol <=> Fecosterol. S-Adenosyl-L-methionine + Zymosterol <=> S-Adenosyl-L-homocysteine + Fecosterol (R04427, EC 2.1.1.41). Catalysed by sterol 24-C-methyltransferase: 18095100, 18106161, 7467341.
  Isopentenyl phosphate <=> Isopentenyl diphosphate. ATP + Isopentenyl phosphate <=> ADP + Isopentenyl diphosphate (R10093, EC 2.7.4.26). Catalysed by isopentenyl phosphate kinase: 7492908.
  (S)-2,3-Epoxysqualene <=> beta-Amyrin (R06469, EC 5.4.99.39). Catalysed by beta-amyrin synthase: 18104702, 18104704, 7465577, 7497756.
  beta-Amyrin <=> Oleanolic acid. beta-Amyrin + 3 Oxygen + 3 [Reduced NADPH---hemoprotein reductase] <=> Oleanolic acid + 3 [Oxidized NADPH---hemoprotein reductase] + 4 H2O (R10924, EC 1.14.14.126). Catalysed by beta-amyrin 28-monooxygenase: 18095771, 18104396, 18107881, 7455277, 7465578, 7467407, 7484042, 7487256, 7489100, 7490471, 7490472, 7490478, 7494429.
  (+)-Pinoresinol <=> Lariciresinol. Lariciresinol + NADP+ <=> (+)-Pinoresinol + NADPH + H+ (R10225, EC 1.23.1.1). Catalysed by pinoresinol/lariciresinol reductase: 18094088, 18094089, 7465466.
  Lariciresinol <=> Secoisolariciresinol. Secoisolariciresinol + NADP+ <=> Lariciresinol + NADPH + H+ (R10226, EC 1.23.1.2). Catalysed by pinoresinol/lariciresinol reductase: 18094088, 18094089, 7465466.
  4-Hydroxybenzoate + all-trans-Polyprenyl diphosphate <=> 4-Hydroxy-3-polyprenylbenzoate. all-trans-Polyprenyl diphosphate + 4-Hydroxybenzoate <=> 4-Hydroxy-3-polyprenylbenzoate + Diphosphate (R05000, EC 2.5.1.39). Catalysed by 4-hydroxybenzoate polyprenyltransferase: 7486384, 7492082.
  2-Methoxy-6-all-trans-polyprenyl-1,4-benzoquinol <=> 5-Methoxy-2-methyl-3-(all-trans-polyprenyl)benzene-1,4-diol. S-Adenosyl-L-methionine + 2-Methoxy-6-all-trans-polyprenyl-1,4-benzoquinol <=> S-Adenosyl-L-homocysteine + 5-Methoxy-2-methyl-3-(all-trans-polyprenyl)benzene-1,4-diol (R09737, EC 2.1.1.201). Catalysed by 2-methoxy-6-polyprenyl-1,4-benzoquinol methylase: 7488949.
  Indoleglycerol phosphate <=> Indole. Indoleglycerol phosphate <=> Indole + D-Glyceraldehyde 3-phosphate (R02340, EC 4.2.1.20). Catalysed by tryptophan synthase alpha chain: 7472004, 7476880; tryptophan synthase beta chain: 18095932, 7470939, 7485533; tryptophan synthase beta chain: 18107426.
  Formononetin <=> 2'-Hydroxyformononetin. Formononetin + [Reduced NADPH---hemoprotein reductase] + Oxygen <=> 2'-Hydroxyformononetin + [Oxidized NADPH---hemoprotein reductase] + H2O (R06560, EC 1.14.14.89, 1.14.14.90). Catalysed by isoflavone/4'-methoxyisoflavone 2'-hydroxylase: 18101164.
  Canthaxanthin <=> Phoenicoxanthin. Canthaxanthin + 2 Reduced ferredoxin + H+ + Oxygen <=> Phoenicoxanthin + 2 Oxidized ferredoxin + H2O (R07568, EC 1.14.15.24). Catalysed by beta-carotene 3-hydroxylase: 18106473, 7468341, 7479294.
  Phoenicoxanthin <=> Astaxanthin. Phoenicoxanthin + 2 Reduced ferredoxin + H+ + Oxygen <=> Astaxanthin + 2 Oxidized ferredoxin + H2O (R07572, EC 1.14.15.24). Catalysed by beta-carotene 3-hydroxylase: 18106473, 7468341, 7479294.
  L-Arogenate <=> L-Phenylalanine. L-Arogenate <=> L-Phenylalanine + H2O + CO2 (R00691, EC 4.2.1.51, 4.2.1.91). Catalysed by arogenate/prephenate dehydratase: 18097987, 18111236, 7469086, 7478621, 7479045.
  L-Glutamate + L-Cysteine => gamma-L-Glutamyl-L-cysteine. ATP + L-Glutamate + L-Cysteine <=> ADP + Orthophosphate + gamma-L-Glutamyl-L-cysteine (R00894, EC 6.3.2.2). Catalysed by glutamate---cysteine ligase: 7458171, 7472768.
  (S)-2,3-Epoxysqualene <=> Lupeol (R06466, EC 5.4.99.41). Catalysed by lupeol synthase: 7496060.
  beta-Sitosterol <=> Stigmasterol. beta-Sitosterol + NADPH + H+ + Oxygen <=> Stigmasterol + NADP+ + 2 H2O (R07489, EC 1.14.19.41). Catalysed by sterol 22-desaturase: 7472572.
  24-Methylenecholesterol <=> 24-epi-Campesterol. 24-Methylenecholesterol + NADPH + H+ <=> 24-epi-Campesterol + NADP+ (R11096, EC 1.3.1.-). Catalysed by Delta24-sterol reductase: 7460681, 7481591.
  24-epi-Campesterol <=> Brassicasterol. 24-epi-Campesterol + NADPH + H+ + Oxygen <=> Brassicasterol + NADP+ + 2 H2O (R11097, EC 1.14.19.41). Catalysed by sterol 22-desaturase: 7472572.
  Campest-4-en-3-one <=> 5alpha-Campestan-3-one. Campest-4-en-3-one + NADPH + H+ <=> 5alpha-Campestan-3-one + NADP+ (R07429, EC 1.3.1.22). Catalysed by steroid 5-alpha-reductase: 127904164, 18098915, 7487448.
  Campestanol <=> 6-Deoxocathasterone. Campestanol + Oxygen + [Reduced NADPH---hemoprotein reductase] <=> 6-Deoxocathasterone + [Oxidized NADPH---hemoprotein reductase] + H2O (R07454, EC 1.14.14.178). Catalysed by steroid 22S-hydroxylase: 18099286, 18101214; steroid 22S-hydroxylase: 7467663, 7469349.
  6-Deoxocathasterone <=> 6-Deoxoteasterone. 6-Deoxocathasterone + Oxygen <=> 6-Deoxoteasterone + H2O (R07448, EC 1.14.-.-). Catalysed by 3-epi-6-deoxocathasterone 23-monooxygenase: 7495513; 3-epi-6-deoxocathasterone 23-monooxygenase: 18096744, 7465155.
  6-Deoxoteasterone <=> 3-Dehydro-6-deoxoteasterone. 6-Deoxoteasterone + [Reduced NADPH---hemoprotein reductase] + Oxygen <=> 3-Dehydro-6-deoxoteasterone + [Oxidized NADPH---hemoprotein reductase] + 2 H2O (R12965, EC 1.14.19.79). Catalysed by 3beta,22alpha-dihydroxysteroid 3-dehydrogenase: 7474440, 7494485.
  6-Oxocampestanol <=> Cathasterone. 6-Oxocampestanol + Oxygen + NADPH <=> Cathasterone + NADP+ + H2O (R07430, EC 1.14.13.-). Catalysed by steroid 22S-hydroxylase: 18099286, 18101214.
  Cathasterone <=> Teasterone. Cathasterone + Oxygen + Reduced acceptor <=> Teasterone + H2O + Acceptor (R07431, EC 1.14.-.-). Catalysed by 3-epi-6-deoxocathasterone 23-monooxygenase: 7495513; 3-epi-6-deoxocathasterone 23-monooxygenase: 18096744, 7465155.
  Typhasterol <=> Castasterone. Typhasterol + NADPH + H+ + Oxygen <=> Castasterone + NADP+ + H2O (R07470, EC 1.14.-.-). Catalysed by typhasterol/6-deoxotyphasterol 2alpha-hydroxylase: 18094718, 18094719, 7471660, 7478346, 7478347, 7483131.
  trans,trans-Farnesyl diphosphate <=> ditrans,polycis-Polyprenyl diphosphate. trans,trans-Farnesyl diphosphate + n Isopentenyl diphosphate <=> ditrans,polycis-Polyprenyl diphosphate + n Diphosphate (R05556, EC 2.5.1.87). Catalysed by ditrans,polycis-polyprenyl diphosphate synthase: 112326446, 18099099, 7468564, 7469983, 7478535.
  trans,trans-Farnesyl diphosphate <=> alpha-Farnesene. trans,trans-Farnesyl diphosphate <=> alpha-Farnesene + Diphosphate (R08696, EC 4.2.3.46). Catalysed by alpha-farnesene synthase: 7495294.
  trans,trans-Farnesyl diphosphate <=> S-Farnesyl protein. trans,trans-Farnesyl diphosphate + Protein-cysteine <=> S-Farnesyl protein + Diphosphate (R09844, EC 2.5.1.58). Catalysed by protein farnesyltransferase subunit beta: 18107281; protein farnesyltransferase/geranylgeranyltransferase type-1 subunit alpha: 7491765.
  S-Farnesyl protein <=> Protein C-terminal S-farnesyl-L-cysteine. S-Farnesyl protein + H2O <=> Protein C-terminal S-farnesyl-L-cysteine + Peptide (R09845, EC 3.4.24.84). Catalysed by STE24 endopeptidase: 7494108, 7497218; intramembrane prenyl-peptidase: 7487248.
  Protein C-terminal S-farnesyl-L-cysteine <=> Protein C-terminal S-farnesyl-L-cysteine methyl ester. S-Adenosyl-L-methionine + Protein C-terminal S-farnesyl-L-cysteine <=> S-Adenosyl-L-homocysteine + Protein C-terminal S-farnesyl-L-cysteine methyl ester (R04496, EC 2.1.1.100). Catalysed by protein-S-isoprenylcysteine O-methyltransferase: 7456294, 7477153.
  Farnesylcysteine <=> 2-trans,6-trans-Farnesal. Farnesylcysteine + Oxygen + H2O <=> 2-trans,6-trans-Farnesal + L-Cysteine + Hydrogen peroxide (R09562, EC 1.8.3.5, 1.8.3.6). Catalysed by prenylcysteine oxidase / farnesylcysteine lyase: 18100924, 7466760.
  Protein C-terminal S-farnesyl-L-cysteine <=> Protein C-terminal S-farnesyl-L-cysteine methyl ester. Protein C-terminal S-farnesyl-L-cysteine + Methanol <=> Protein C-terminal S-farnesyl-L-cysteine methyl ester + H2O (R09846, EC 3.1.1.-). Catalysed by prenylcysteine alpha-carboxyl methylesterase: 112324618.
  Lanosterol <=> 4,4-Dimethyl-5alpha-cholesta-8,14,24-trien-3beta-ol. Lanosterol + 6 Reduced ferredoxin + 6 H+ + 3 Oxygen <=> 4,4-Dimethyl-5alpha-cholesta-8,14,24-trien-3beta-ol + Formate + 6 Oxidized ferredoxin + 4 H2O (R12323, EC 1.14.15.36). Catalysed by sterol 14alpha-demethylase: 7481174, 7482828.
  Zymosterol <=> 5alpha-Cholest-8-en-3beta-ol. Zymosterol + NADPH + H+ <=> 5alpha-Cholest-8-en-3beta-ol + NADP+ (R07498, EC 1.3.1.72). Catalysed by Delta24-sterol reductase: 7460681, 7481591.
  Acyl-carrier protein + Malonyl-CoA <=> Malonyl-[acyl-carrier protein]. Malonyl-CoA + Acyl-carrier protein <=> CoA + Malonyl-[acyl-carrier protein] (R01626, EC 2.3.1.39). Catalysed by [acyl-carrier-protein] S-malonyltransferase: 7478782.
  Acetyl-CoA + Oxaloacetate <=> Citrate. ATP + Citrate + CoA <=> ADP + Orthophosphate + Acetyl-CoA + Oxaloacetate (R00352, EC 2.3.3.8). Catalysed by ATP citrate (pro-S)-lyase: 18098488, 7460774, 7465221, 7469058, 7485824, 7485903.
  Acetyl-CoA <=> Malonyl-CoA. ATP + Acetyl-CoA + HCO3- <=> ADP + Orthophosphate + Malonyl-CoA (R00742, EC 6.4.1.2). Catalysed by acetyl-CoA carboxylase, biotin carboxylase subunit: 18107844, 7485516; acetyl-CoA carboxylase carboxyl transferase subunit alpha: 7464921, 7466043, 7487293; acetyl-CoA carboxylase carboxyl transferase subunit beta: 127904142, accD (4929679); acetyl-CoA carboxylase biotin carboxyl carrier protein: 7455212, 7480599, 7484569; acetyl-CoA carboxylase / biotin carboxylase 1: 7468912, 7495140.
  Acetaldehyde <=> Acetate. Acetaldehyde + NAD+ + H2O <=> Acetate + NADH + H+ (R00710, EC 1.2.1.3). Catalysed by aldehyde dehydrogenase (NAD+): 18095692, 7453761, 7460961, 7466457, 7479170, 7480051, 7480157, 7481430, 7483487; aldehyde dehydrogenase family 7 member A1: 7475079, 7477690.
  Acetate <=> Acetyl-CoA. ATP + Acetate + CoA <=> AMP + Diphosphate + Acetyl-CoA (R00235, EC 6.2.1.1). Catalysed by acetyl-CoA synthetase: 7458000; acetate/butyrate---CoA ligase: 7471118.
  Propanoyl-CoA + Acetyl-CoA <=> 2-Methylacetoacetyl-CoA. Propanoyl-CoA + Acetyl-CoA <=> CoA + 2-Methylacetoacetyl-CoA (R00927, EC 2.3.1.16). Catalysed by acetyl-CoA acyltransferase 1: 18094516, 7460522, 7481465.
  cis-beta-D-Glucosyl-2-hydroxycinnamate <=> cis-2-Hydroxycinnamate. cis-beta-D-Glucosyl-2-hydroxycinnamate + H2O <=> cis-2-Hydroxycinnamate + D-Glucose (R04998, EC 3.2.1.21). Catalysed by beta-glucosidase: 127904853, 127904951, 127904953, 127904954, 127905053, 18094949, 18094953, 18094967, 18095871, 18097263, 18099024, 18108692, 18109465, 7456809, 7458280, 7462841, 7472982, 7472983, 7472984, 7474389, 7487049, 7498208; beta-glucosidase: 18101285, 7469892, 7478601, 7481491, 7489657, 7490874; beta-glucosidase: 18095620, 18097400, 18103692, 7462477.
  trans-Cinnamate <=> Cinnamoyl-CoA. ATP + trans-Cinnamate + CoA <=> AMP + Diphosphate + Cinnamoyl-CoA (R02255, EC 6.2.1.12). Catalysed by 4-coumarate--CoA ligase: 18100511, 18103805, 18107395, 18108773, 7454535, 7454537, 7454694, 7455782, 7460544, 7462820, 7469843, 7477039, 7488981, 7491889, 7494541.
  Cinnamoyl-CoA <=> p-Coumaroyl-CoA. Cinnamoyl-CoA + [Reduced NADPH---hemoprotein reductase] + Oxygen <=> p-Coumaroyl-CoA + [Oxidized NADPH---hemoprotein reductase] + H2O (R08815, EC 1.14.14.91). Catalysed by trans-cinnamate 4-monooxygenase: 112325022, 7464737, 7498118.
  p-Coumaroyl-CoA <=> p-Coumaroyl quinic acid. p-Coumaroyl-CoA + Quinate <=> CoA + p-Coumaroyl quinic acid (R07432, EC 2.3.1.133). Catalysed by shikimate O-hydroxycinnamoyltransferase: 112324975, 112327538, 112328871, 112328896, 127904043, 18094244, 18098695, 18100471, 18100835, 18101360, 18101361, 18101362, 18107988, 18107990, 7458540, 7462355, 7463669, 7474394, 7477052, 7478310, 7479864, 7481810, 7489434, 7489436, 7489456.
  p-Coumaroyl quinic acid <=> Chlorogenate. p-Coumaroyl quinic acid + [Reduced NADPH---hemoprotein reductase] + Oxygen <=> Chlorogenate + [Oxidized NADPH---hemoprotein reductase] + H2O (R04342, EC 1.14.14.96). Catalysed by 5-O-(4-coumaroyl)-D-quinate 3'-monooxygenase: 18106094, 7458907, 7495679.
  Caffeoyl-CoA <=> Chlorogenate. Caffeoyl-CoA + Quinate <=> CoA + Chlorogenate (R01945, EC 2.3.1.133). Catalysed by shikimate O-hydroxycinnamoyltransferase: 112324975, 112327538, 112328871, 112328896, 127904043, 18094244, 18098695, 18100471, 18100835, 18101360, 18101361, 18101362, 18107988, 18107990, 7458540, 7462355, 7463669, 7474394, 7477052, 7478310, 7479864, 7481810, 7489434, 7489436, 7489456.
  Caffeoyl-CoA <=> Eriodictyol chalcone. Caffeoyl-CoA + 3 Malonyl-CoA <=> Eriodictyol chalcone + 4 CoA + 3 CO2 (R07988, EC 2.3.1.74). Catalysed by chalcone synthase: 18099506, 18103955, 7460519, 7460520, 7466313, 7486993, 7493197, 7493199.
  Very-long-chain acyl-CoA + Malonyl-CoA <=> Very-long-chain 3-oxoacyl-CoA. Very-long-chain acyl-CoA + Malonyl-CoA <=> Very-long-chain 3-oxoacyl-CoA + CO2 + CoA (R10825, EC 2.3.1.199). Catalysed by 3-ketoacyl-CoA synthase: 112328828, 18099963, 18102267, 18102495, 18102498, 18102502, 18102505, 18104524, 18104526, 18104529, 18105251, 18109426, 7455716, 7458615, 7459007, 7461223, 7464027, 7467517, 7471569, 7473005, 7476875, 7478795, 7478938, 7481845, 7485729, 7488356, 7489279, 7489345, 7491974.
  Malonyl-CoA <=> Dodecanoyl-[acyl-carrier protein]. Malonyl-CoA + Acetyl-CoA <=> Dodecanoyl-[acyl-carrier protein] (R11671). Catalysed by 3-oxoacyl-[acyl-carrier protein] reductase: 18108234, 7453591, 7460034, 7480928, 7489673, 7489674; enoyl-[acyl-carrier protein] reductase I: 127905084, 7455770, 7461391, 7483981; [acyl-carrier-protein] S-malonyltransferase: 7478782.
  4-Hydroxybenzoate + all-trans-Nonaprenyl diphosphate <=> 3-Nonaprenyl-4-hydroxybenzoate. all-trans-Nonaprenyl diphosphate + 4-Hydroxybenzoate <=> Diphosphate + 3-Nonaprenyl-4-hydroxybenzoate (R07273, EC 2.5.1.39). Catalysed by 4-hydroxybenzoate polyprenyltransferase: 7486384, 7492082.
  (9Z,12Z,15Z)-Octadecatrienoic acid <=> 9(S)-HPOT. (9Z,12Z,15Z)-Octadecatrienoic acid + Oxygen <=> 9(S)-HPOT (R07864, EC 1.13.11.12). Catalysed by lipoxygenase: 18094302, 18094717, 7463375, 7475684, 7477038, 7489299, 7494782, 7496048, 7496049, 7496589, 7497340.
  9(S)-HPOT <=> 9,10-EOT. 9(S)-HPOT <=> 9,10-EOT + H2O (R07865, EC 4.2.1.92). Catalysed by hydroperoxide dehydratase: 18104979, 7457505, 7462912, 7480604, 7480605.

Name of this pathway: Biosynthesis of secondary metabolites - Populus trichocarpa (black cottonwood)
KEGG pathway pop01110
